# Cardiolipin Biosynthesis CL(a-13:0/a-21:0/i-12:0/a-17:0) (SMP0044722, PW045626)

Organism: Homo sapiens
Category: Disease

## Summary
Cardiolipin (CL) is an important component of the inner mitochondrial membrane where it constitutes about 20% of the total lipid composition. It is essential for the optimal function of numerous enzymes that are involved in mitochondrial energy metabolism. (Wikipedia) Cardiolipin biosynthesis occurs mainly in the mitochondria, but there also exists an alternative synthesis route for CDP-diacylglycerol that takes place in the endoplasmic reticulum. This second route may supplement this pathway. All membrane-localized enzymes are coloured dark green in the image. First, dihydroxyacetone phosphate (or glycerone phosphate) from glycolysis is used by the cytosolic enzyme glycerol-3-phosphate dehydrogenase [NAD(+)] to synthesize sn-glycerol 3-phosphate. Second, the mitochondrial outer membrane enzyme glycerol-3-phosphate acyltransferase esterifies an acyl-group to the sn-1 position of sn-glycerol 3-phosphate to form 1-acyl-sn-glycerol 3-phosphate (lysophosphatidic acid or LPA). Third, the enzyme 1-acyl-sn-glycerol-3-phosphate acyltransferase converts LPA into phosphatidic acid (PA or 1,2-diacyl-sn-glycerol 3-phosphate) by esterifying an acyl-group to the sn-2 position of the glycerol backbone. PA is then transferred to the inner mitochondrial membrane to continue cardiolipin synthesis. Fourth, magnesium-dependent phosphatidate cytidylyltransferase catalyzes the conversion of PA into CDP-diacylglycerol. Fifth, CDP-diacylglycerol--glycerol-3-phosphate 3-phosphatidyltransferase synthesizes phosphatidylglycerophosphate (PGP). Sixth, phosphatidylglycerophosphatase and protein-tyrosine phosphatase dephosphorylates PGP to form phosphatidylglycerol (PG). Last, cardiolipin synthase catalyzes the synthesis of cardiolipin by transferring a phosphatidyl group from a second CDP-diacylglycerol to PG. It requires a divalent metal cation cofactor. Newly synthesized cardiolipins undergo remodeling, a process carried out by the enzyme tafazzin. A mutated tafazzin gene disrupts this post-synthetic remodeling and causes Barth syndrome (BTHS), an X-linked human disease (PMID: 16973164). BTHS patients seem to lack acyl specificity and consequently, many potential cardiolipin species can exist (PMID: 16226238).

## Steps
1. NADH + Dihydroxyacetone phosphate + Hydrogen Ion => NAD + Glycerol 3-phosphate; catalysed by Glycerol-3-phosphate dehydrogenase [NAD(+)], cytoplasmic (GPD1)
2. Anteisotridecanoyl-CoA + Glycerol 3-phosphate => Coenzyme A + LPA(a-13:0/0:0); catalysed by Glycerol-3-phosphate acyltransferase 1, mitochondrial (GPAM)
3. Anteisoheneicosanoyl-CoA + LPA(a-13:0/0:0) => Coenzyme A + PA(a-13:0/a-21:0); catalysed by 1-acyl-sn-glycerol-3-phosphate acyltransferase epsilon (AGPAT5)
4. Cytidine triphosphate + PA(a-13:0/a-21:0) => CDP-DG(a-13:0/a-21:0) + Pyrophosphate; catalysed by Phosphatidate cytidylyltransferase 2 (CDS2); EC 2.7.7.41
5. CDP-DG(a-13:0/a-21:0) + Glycerol 3-phosphate => Cytidine monophosphate + PGP(a-13:0/a-21:0); catalysed by CDP-diacylglycerol--glycerol-3-phosphate 3-phosphatidyltransferase, mitochondrial (PGS1); EC 2.7.8.5
6. PGP(a-13:0/a-21:0) + Water => PG(a-13:0/a-21:0) + Phosphate; catalysed by Phosphatidylglycerophosphatase and protein-tyrosine phosphatase 1 (PTPMT1)
7. PG(a-13:0/a-21:0) + CDP-DG(i-12:0/a-17:0) => CL(a-13:0/a-21:0/i-12:0/a-17:0) + Cytidine monophosphate; catalysed by Cardiolipin synthase (CRLS1)

## Linked pathways
Glycolysis via Dihydroxyacetone phosphate

## Proteins
Phosphatidate cytidylyltransferase 2 (CDS2, O95674); Cardiolipin synthase (CRLS1, Q9UJA2); CDP-diacylglycerol--glycerol-3-phosphate 3-phosphatidyltransferase, mitochondrial (PGS1, Q32NB8); Glycerol-3-phosphate acyltransferase 1, mitochondrial (GPAM, Q9HCL2); Glycerol-3-phosphate dehydrogenase [NAD(+)], cytoplasmic (GPD1, P21695); Phosphatidylglycerophosphatase and protein-tyrosine phosphatase 1 (PTPMT1, Q8WUK0); 1-acyl-sn-glycerol-3-phosphate acyltransferase epsilon (AGPAT5, Q9NUQ2)

## Metabolites
Anteisoheneicosanoyl-CoA; Anteisotridecanoyl-CoA; CDP-DG(a-13:0/a-21:0); CDP-DG(i-12:0/a-17:0); CL(a-13:0/a-21:0/i-12:0/a-17:0); Coenzyme A; Cytidine monophosphate; Cytidine triphosphate; Dihydroxyacetone phosphate; Glycerol 3-phosphate; Hydrogen Ion; LPA(a-13:0/0:0); NAD; NADH; PA(a-13:0/a-21:0); PG(a-13:0/a-21:0); PGP(a-13:0/a-21:0); Phosphate; Pyrophosphate; Water

## References
PMID 16678169, PMID 21173190, PMID 22409430, PMID 18238778, PMID 16460752, PMID 24549054, PMID 7772607, PMID 14702039, PMID 17974005